A KEGG organism pathway
Organism: Xanthomonas sp. CFBP 8445 (Prokaryotes > Bacteria > other Gammaproteobacteria > Xanthomonas)
Derived from the reference map by orthology, which does not show that the pathway is active here.
Only part of this genome's gene assignments is listed here.

## Reaction sequence 1 (genes listed for only part of it)
(1) L-Aspartate => 4-Phospho-L-aspartate. ATP + L-Aspartate <=> ADP + 4-Phospho-L-aspartate (R00480, EC 2.7.2.4). Catalysed by bifunctional aspartokinase / homoserine dehydrogenase 1: thrA (NUG21_11200).
(2) 4-Phospho-L-aspartate => L-Aspartate 4-semialdehyde. Reaction R02291.
(3) L-Aspartate 4-semialdehyde => (2S,4S)-4-Hydroxy-2,3,4,5-tetrahydrodipicolinate. Reaction R10147.
(4) (2S,4S)-4-Hydroxy-2,3,4,5-tetrahydrodipicolinate => 2,3,4,5-Tetrahydrodipicolinate. 2,3,4,5-Tetrahydrodipicolinate + NAD+ + H2O <=> (2S,4S)-4-Hydroxy-2,3,4,5-tetrahydrodipicolinate + NADH + H+ (R04198, EC 1.17.1.8). Catalysed by 4-hydroxy-tetrahydrodipicolinate reductase: dapB (NUG21_11005). Alternatively: 2,3,4,5-Tetrahydrodipicolinate + NADP+ + H2O <=> (2S,4S)-4-Hydroxy-2,3,4,5-tetrahydrodipicolinate + NADPH + H+ (R04199, EC 1.17.1.8). Catalysed by 4-hydroxy-tetrahydrodipicolinate reductase: dapB.
(5) 2,3,4,5-Tetrahydrodipicolinate => N-Succinyl-2-L-amino-6-oxoheptanedioate. Succinyl-CoA + 2,3,4,5-Tetrahydrodipicolinate + H2O <=> CoA + N-Succinyl-2-L-amino-6-oxoheptanedioate (R04365, EC 2.3.1.117). Catalysed by 2,3,4,5-tetrahydropyridine-2,6-dicarboxylate N-succinyltransferase: dapD (NUG21_07295).
(6) N-Succinyl-2-L-amino-6-oxoheptanedioate <=> N-Succinyl-LL-2,6-diaminoheptanedioate. Reaction R04475.
(7) N-Succinyl-LL-2,6-diaminoheptanedioate => LL-2,6-Diaminoheptanedioate. N-Succinyl-LL-2,6-diaminoheptanedioate + H2O <=> Succinate + LL-2,6-Diaminoheptanedioate (R02734, EC 3.5.1.18). Catalysed by succinyl-diaminopimelate desuccinylase: dapE (NUG21_07320).
(8) LL-2,6-Diaminoheptanedioate <=> meso-2,6-Diaminoheptanedioate (R02735, EC 5.1.1.7). Catalysed by diaminopimelate epimerase: dapF (NUG21_04090).
(9) meso-2,6-Diaminoheptanedioate => L-Lysine. Reaction R00451.

## Further reactions
  UDP-N-acetylmuramoyl-L-alanyl-gamma-D-glutamyl-meso-2,6-diaminopimelate => UDP-N-acetylmuramoyl-L-alanyl-D-glutamyl-6-carboxy-L-lysyl-D-alanyl-D-alanine. ATP + UDP-N-acetylmuramoyl-L-alanyl-gamma-D-glutamyl-meso-2,6-diaminopimelate + D-Alanyl-D-alanine <=> ADP + Orthophosphate + UDP-N-acetylmuramoyl-L-alanyl-D-glutamyl-6-carboxy-L-lysyl-D-alanyl-D-alanine (R04617, EC 6.3.2.10). Catalysed by UDP-N-acetylmuramoyl-tripeptide--D-alanyl-D-alanine ligase: murF (NUG21_17080).
  L-Homoserine <=> L-Aspartate 4-semialdehyde. L-Homoserine + NAD+ <=> L-Aspartate 4-semialdehyde + NADH + H+ (R01773, EC 1.1.1.3). Catalysed by bifunctional aspartokinase / homoserine dehydrogenase 1: thrA.
  L-Homoserine <=> L-Aspartate 4-semialdehyde. L-Homoserine + NADP+ <=> L-Aspartate 4-semialdehyde + NADPH + H+ (R01775, EC 1.1.1.3). Catalysed by bifunctional aspartokinase / homoserine dehydrogenase 1: thrA.

The pathway described above: Lysine biosynthesis - Xanthomonas sp. CFBP 8445
KEGG pathway xab00300
Class: Metabolism > Amino acid metabolism

## Modules complete in this genome
  Lysine biosynthesis, succinyl-DAP pathway, aspartate => lysine (M00016)
